One subsystem of Path2Models BMID000000141489, a genome-scale metabolic model of Paenibacillus mucilaginosus 3016: 14 reactions and 12 genes.
The model assigns no subsystems; reactions are grouped by the KEGG pathway of their KEGG reaction, so a group may be only a fragment of its pathway. Arrows are two-way because the pipeline did not curate directions.

1. UDP-N-acetylmuramoyl-L-alanyl-D-glutamyl-meso-2,6-diaminoheptanedioate:D-alanyl-D-alanine ligase(ADP-forming), EC 6.3.2.10, 6.3.2.15
   H(+) + UDP-N-acetylmuramoyl-L-alanyl-D-glutamyl-6-carboxy-L-lysyl-D-alanyl-D-alanine + ADP + phosphate <-> UDP-N-acetylmuramoyl-L-alanyl-D-gamma-glutamyl-meso-2,6-diaminoheptanedioate(4-) + ATP + D-alanyl-D-alanine  (intracellular)
   Genes: PM3016_5511
   KEGG R04617

2. D-alanine:D-alanine ligase (ADP-forming), EC 6.3.2.4
   H(+) + D-alanyl-D-alanine + ADP + phosphate <-> 2 D-alanine zwitterion + ATP  (intracellular)
   Genes: PM3016_491
   KEGG R01150

3. UDP-N-acetylmuramoyl-L-alanyl-D-glutamyl-L-lysine:alanyl-D-alanine ligase (ADP-forming), EC 6.3.2.10
   H(+) + ADP + UDP-N-acetyl-alpha-D-muramoyl-L-alanyl-gamma-D-glutamyl-L-lysyl-D-alanyl-D-alanine + phosphate <-> ATP + D-alanyl-D-alanine + UDP-N-acetylmuramoyl-L-alanyl-D-gamma-glutamyl-L-lysine(3-)  (intracellular)
   Genes: PM3016_5511
   KEGG R04573

4. UDP-N-acetylmuramoyl-L-alanyl-D-glutamate:(L)-meso-2,6-diaminoheptanedioate gamma-ligase (ADP-forming), EC 6.3.2.13
   H(+) + UDP-N-acetylmuramoyl-L-alanyl-D-gamma-glutamyl-meso-2,6-diaminoheptanedioate(4-) + ADP + phosphate <-> ATP + meso-2,6-diaminopimelic acid dizwitterion + UDP-N-acetylmuramoyl-L-alanyl-D-glutamate(4-)  (intracellular)
   Genes: PM3016_5512
   KEGG R02788

5. UDP-N-acetylmuramoyl-L-alanine:D-glutamate ligase(ADP-forming), EC 6.3.2.9
   H(+) + ADP + phosphate + UDP-N-acetylmuramoyl-L-alanyl-D-glutamate(4-) <-> UDP-N-acetylmuramoyl-L-alaninate(3-) + ATP + D-glutamate  (intracellular)
   Genes: PM3016_5509
   KEGG R02783

6. UDP-N-acetylmuramate:L-alanine ligase (ADP-forming), EC 6.3.2.8
   H(+) + UDP-N-acetylmuramoyl-L-alaninate(3-) + ADP + phosphate <-> ATP + L-alanine zwitterion + UDP-N-acetyl-alpha-D-muramate  (intracellular)
   Genes: PM3016_6068
   KEGG R03193

7. UDP-N-acetylmuramate:NADP+ oxidoreductase, EC 1.1.1.158
   H(+) + NADH(2-) + UDP-N-acetyl-3-O-(1-carboxylatovinyl)-alpha-D-glucosamine <-> UDP-N-acetyl-alpha-D-muramate + NAD(+)  (intracellular)
   Genes: PM3016_5506
   KEGG R03191

8. UDP-N-acetylmuramate:NADP+ oxidoreductase, EC 1.1.1.158
   H(+) + UDP-N-acetyl-3-O-(1-carboxylatovinyl)-alpha-D-glucosamine + NADPH <-> NADP(+) + UDP-N-acetyl-alpha-D-muramate  (intracellular)
   Genes: PM3016_5506
   KEGG R03192

9. undecaprenyl-diphosphate phosphohydrolase, EC 3.6.1.27
   H2O + Undecaprenyl diphosphate <-> H(+) + ditrans,octacis-undecaprenyl phosphate + phosphate  (intracellular)
   Genes: PM3016_6971
   KEGG R05627

10. UDPMurAc(oyl-L-Ala-D-gamma-Glu-L-Lys-D-Ala-D-Ala):undecaprenyl-phosphate phospho-N-acetylmuramoyl-pentapeptide-transferase, EC 2.7.8.13
   undecaprenyldiphosphonato-N-acetylmuramoyl-L-alanyl-D-gamma-glutamyl-L-lysyl-D-alanyl-D-alanine + UMP(2-) <-> UDP-N-acetyl-alpha-D-muramoyl-L-alanyl-gamma-D-glutamyl-L-lysyl-D-alanyl-D-alanine + ditrans,octacis-undecaprenyl phosphate  (intracellular)
   Genes: PM3016_5510
   KEGG R05629

11. UDP-N-acetylmuramoyl-L-alanyl-gamma-D-glutamyl-meso-2,6-diaminopimeloyl-D-alanyl-D-alanine:undecaprenyl-phosphate phospho-N-acetylmuramoyl-pentapeptide-transferase, EC 2.7.8.13
   UDP-N-acetylmuramoyl-L-alanyl-D-glutamyl-6-carboxy-L-lysyl-D-alanyl-D-alanine + ditrans,octacis-undecaprenyl phosphate <-> N-acetylmuramoyl-L-alanyl-D-glutamyl-meso-2,6-diaminopimelyl-D-alanyl-D-alanine-diphosphoundecaprenol + UMP(2-)  (intracellular)
   Genes: PM3016_5510
   KEGG R05630

12. UDP-N-acetyl-D-glucosamine:undecaprenyl-diphospho-N-acetylmuramoyl-L-alanyl-gamma-D-glutamyl-meso-2,6-diaminopimeloyl-D-alanyl-D-alanine 4-beta-N-acetylglucosaminlytransferase, EC 2.4.1.227
   H(+) + N-acetylmuramoyl-L-alanyl-D-glutamyl-meso-2,6-diaminopimelyl-D-alanyl-D-alanine-diphosphoundecaprenyl-N-acetylglucosamine + UDP <-> N-acetylmuramoyl-L-alanyl-D-glutamyl-meso-2,6-diaminopimelyl-D-alanyl-D-alanine-diphosphoundecaprenol + UDP-N-acetyl-alpha-D-glucosamine(2-)  (intracellular)
   Genes: PM3016_5507
   KEGG R05032, R06174

13. Phosphoenolpyruvate:UDP-N-acetyl-D-glucosamine 1-carboxyvinyl-transferase, EC 2.5.1.7
   UDP-N-acetyl-alpha-D-glucosamine(2-) + phosphoenolpyruvate <-> UDP-N-acetyl-3-O-(1-carboxylatovinyl)-alpha-D-glucosamine + phosphate  (intracellular)
   Genes: PM3016_5505 or PM3016_68 or PM3016_7180
   KEGG R00660

14. UDP-N-acetyl-D-glucosamine:N-acetyl-alpha-D-muramyl(oyl-L-Ala-gamma-D-Glu-L-Lys-D-Ala-D-Ala)-diphosphoundecaprenol 4-beta-N-acetylglucosaminlytransferase, EC 2.4.1.227
   H(+) + undecaprenyldiphosphonato-N-acetyl-(N-acetylglucosaminyl)muramoyl-L-alanyl-gamma-D-glutamyl-L-lysyl-D-alanyl-D-alanine + UDP <-> undecaprenyldiphosphonato-N-acetylmuramoyl-L-alanyl-D-gamma-glutamyl-L-lysyl-D-alanyl-D-alanine + UDP-N-acetyl-alpha-D-glucosamine(2-)  (intracellular)
   Genes: PM3016_5507
   KEGG R05662, R06173

Genes: PM3016_5511, PM3016_5512, PM3016_6068, PM3016_5509, PM3016_491, PM3016_5505, PM3016_68, PM3016_7180, PM3016_5506, PM3016_6971, PM3016_5507, PM3016_5510

Subsystem: Peptidoglycan biosynthesis